One subsystem of Phenylobacterium-zucineum (paromita98/RECONSTRUCTION-OF-GENOME-SCALE-METABOLIC-MODEL), a genome-scale metabolic model of Phenylobacterium zucineum: 4 reactions and 5 genes.

1. L-methionine methanethiol-lyase (deaminating;2-oxobutanoate-forming), EC 4.4.1.11
   H2O + L-Methionine -> NH3 + MTTL + 2-Oxobutyrate  (cytosol)
   Genes: NC_011144_1_2050757_2049495 or NC_011144_1_3358327_3359427 or NC_011144_1_67468_68616

2. Selenomethionine methanethiol-lyase (deaminating), EC 4.4.1.1, 4.2.1.15
   H2O + Selenomethionine <-> NH3 + 2-Oxobutyrate + Methaneselenol  (cytosol)
   Genes: NC_011144_1_2050757_2049495 or NC_011144_1_3358402_3359433 or NC_011144_1_67492_68616

3. L-methionine methanethiol-lyase, EC 4.4.1.11
   L-Methionine <-> MTTL + 2-Aminobut-2-enoate  (cytosol)
   Genes: NC_011144_1_2050757_2049495 or NC_011144_1_3358327_3359427 or NC_011144_1_67468_68616

4. 2-Aminobut-2-enoate aminohydrolase (spontaneous), EC 4.4.1.1, 4.2.1.15
   H2O + 2-Aminobut-2-enoate -> NH3 + 2-Oxobutyrate  (cytosol)
   Genes: NC_011144_1_2050757_2049495 or NC_011144_1_3358402_3359433 or NC_011144_1_67492_68616

Genes: NC_011144_1_2050757_2049495, NC_011144_1_3358327_3359427, NC_011144_1_67468_68616, NC_011144_1_3358402_3359433, NC_011144_1_67492_68616

Subsystem: dimethyl sulfide biosynthesis from methionine